A KEGG organism pathway
Organism: Mycobacterium avium subsp. paratuberculosis E1 (Prokaryotes > Bacteria > Actinomycetota > Mycobacterium)
The steps and any description are KEGG's general ones. This genome's genes are matched to them by orthology.

## Genes
RC58_09180: epoxide hydrolase [K21159]

This pathway is Biosynthesis of enediyne antibiotics - Mycobacterium avium subsp. paratuberculosis E1.
KEGG pathway mavi01059
Class: Metabolism > Metabolism of terpenoids and polyketides

Enediyne natural products are potent antitumor antibiotics produced by a variety of Actinomycetes. Enediyne has a unique structure consisting of three building blocks: aromatic, sugar and enediyne core. The enediyne core contains two acetylenic groups conjugated to a double bond in a 9- or 10-membered ring, and it is synthesized by an iterative type I polyketide synthase and other tailoring proteins. The 10-membered enediyne such as calicheamicin also contains an allylic trisulfide group, which acts as a trigger for diradical formation. This diagram shows the biosynthesis of C-1027, maduropeptin, neocarzinostatin, kedarcidin and calicheamicin. Some aromatic moieties are synthesized via iterative type I polyketide synthases, and others are derived from chorismate and aromatic amino acids such as tyrosine and azatyrosine. Finally, the aromatic and sugar building blocks are attached to the enediyne core by acyltransferases, condensation enzymes and glucosyltransferases.
